Cardiolipin Biosynthesis CL(i-14:0/a-15:0/i-19:0/a-25:0)[rac] (SMP0365433)

Organism: Homo sapiens
Category: Metabolite Pathway / Metabolic

Summary:
Cardiolipin (CL) is an important component of the inner mitochondrial membrane where it constitutes about 20% of the total lipid composition. It is essential for the optimal function of numerous enzymes that are involved in mitochondrial energy metabolism (Wikipedia). Cardiolipin biosynthesis occurs mainly in the mitochondria, but there also exists an alternative synthesis route for CDP-diacylglycerol that takes place in the endoplasmic reticulum. This second route may supplement this pathway. All membrane-localized enzymes are coloured dark green in the image. First, dihydroxyacetone phosphate (or glycerone phosphate) from glycolysis is used by the cytosolic enzyme glycerol-3-phosphate dehydrogenase [NAD(+)] to synthesize sn-glycerol 3-phosphate. Second, the mitochondrial outer membrane enzyme glycerol-3-phosphate acyltransferase esterifies an acyl-group to the sn-1 position of sn-glycerol 3-phosphate to form 1-acyl-sn-glycerol 3-phosphate (lysophosphatidic acid or LPA). Third, the enzyme 1-acyl-sn-glycerol-3-phosphate acyltransferase converts LPA into phosphatidic acid (PA or 1,2-diacyl-sn-glycerol 3-phosphate) by esterifying an acyl-group to the sn-2 position of the glycerol backbone. PA is then transferred to the inner mitochondrial membrane to continue cardiolipin synthesis. Fourth, magnesium-dependent phosphatidate cytidylyltransferase catalyzes the conversion of PA into CDP-diacylglycerol. Fifth, CDP-diacylglycerol--glycerol-3-phosphate 3-phosphatidyltransferase synthesizes phosphatidylglycerophosphate (PGP). Sixth, phosphatidylglycerophosphatase and protein-tyrosine phosphatase dephosphorylates PGP to form phosphatidylglycerol (PG). Last, cardiolipin synthase catalyzes the synthesis of cardiolipin by transferring a phosphatidyl group from a second CDP-diacylglycerol to PG. It requires a divalent metal cation cofactor.

Reactions among these elements:
1. Dihydroxyacetone phosphate + NADH => Glycerol 3-phosphate + NAD; enzyme: Glycerol-3-phosphate dehydrogenase [NAD(+)], cytoplasmic (GPD1)
2. Isotetradecanoyl-CoA + Glycerol 3-phosphate => Coenzyme A + LysoPA(i-14:0/0:0); enzyme: Glycerol-3-phosphate acyltransferase (GPAM)
3. LysoPA(i-14:0/0:0) + Anteisopentadecanoyl-CoA => PA(i-14:0/a-15:0) + Coenzyme A; enzyme: 1-Acyl-sn-glycerol-3-phosphate acyltransferase epsilon (AGPAT5)
4. Cytidine triphosphate + PA(i-14:0/a-15:0) => Pyrophosphate + CDP-DG(i-14:0/a-15:0); enzyme: Phosphatidate cytidylyltransferase 2 (CDS2)
5. CDP-DG(i-14:0/a-15:0) + Glycerol 3-phosphate => PGP(i-14:0/a-15:0) + Cytidine monophosphate; enzyme: CDP-diacylglycerol--glycerol-3-phosphate 3-phosphatidyltransferase, mitochondrial (PGS1)

Proteins:
Glycerol-3-phosphate dehydrogenase [NAD(+)], cytoplasmic (GPD1, P21695); 1-Acyl-sn-glycerol-3-phosphate acyltransferase epsilon (AGPAT5, Q9NUQ2); Phosphatidate cytidylyltransferase 2 (CDS2, O95674); CDP-diacylglycerol--glycerol-3-phosphate 3-phosphatidyltransferase, mitochondrial (PGS1, Q32NB8); Phosphatidylglycerophosphatase and protein-tyrosine phosphatase 1 (PTPMT1, Q8WUK0); Cardiolipin synthase (CRLS1, Q9UJA2); Glycerol-3-phosphate acyltransferase

Genes in the diagram:
GPAM

Metabolites:
Anteisopentadecanoyl-CoA; CDP-DG(i-14:0/a-15:0); CDP-DG(i-19:0/a-25:0); Coenzyme A; Cytidine monophosphate; Cytidine triphosphate; Dihydroxyacetone phosphate; Glycerol 3-phosphate; Hydrogen Ion; Isotetradecanoyl-CoA; LysoPA(i-14:0/0:0); NAD; NADH; PA(i-14:0/a-15:0); PG(16:0/16:0); PGP(i-14:0/a-15:0); Phosphate; Pyrophosphate; Water

References:
PMID 16678169, PMID 21173190, PMID 22409430, PMID 18238778, PMID 16460752, PMID 24549054, PMID 7772607, PMID 14702039, PMID 17974005